output (mishakula-group/BioEMMA_article): L-leucine degradation IV (Stickland reaction)
Organism: an organism or community that the file does not name
3 reactions and 1 gene.

1. L-Leucine:2-oxoglutarate aminotransferase (rxn00806_c0), EC 2.6.1.42
   2-Oxoglutarate + L-Leucine <=> L-Glutamate + 4MOP  (cytosol)
   Genes: GJPNBCKF_03051

2. L-Valine:2-oxoglutarate aminotransferase (rxn00903_c0), EC 2.6.1.42
   2-Oxoglutarate + L-Valine <=> L-Glutamate + 3-Methyl-2-oxobutanoate  (cytosol)
   Genes: GJPNBCKF_03051

3. L-Isoleucine:2-oxoglutarate aminotransferase (rxn01575_c0), EC 2.6.1.42
   2-Oxoglutarate + L-Isoleucine <=> L-Glutamate + 3MOP  (cytosol)
   Genes: GJPNBCKF_03051